alpha-Linolenic acid metabolism in Francisella tularensis subsp. tularensis
Subsystem of 119856.8 (emmamglass/Bacterial_Pathogens_GENRE_Database), a genome-scale metabolic model of Francisella tularensis subsp. tularensis. It holds 3 reactions and 1 gene.
The model file names no subsystems; reactions are grouped by the subsystem or pathway that their identifiers have in BiGG, VMH, KEGG or MetaCyc, so a group may be only a fragment of its pathway.
The model names genes by KEGG entries, such as ftd:AS84_1066. These are probably homologs, not this organism's own genes.

reaction | equation | compartment | EC | gene rule | PMID
rxn07689 | (+)-7-Isojasmonic acid CoA + Acetyl-CoA <-> 3-Oxo-OPC4-CoA + CoA | cytosol | 2.3.1.16 | ftd:AS84_1066 | -
rxn07681 | OPC6-CoA + Acetyl-CoA <-> 3-Oxo-OPC8-CoA + CoA | cytosol | 2.3.1.16 | ftd:AS84_1066 | -
rxn07685 | OPC4-CoA + Acetyl-CoA <-> 3-Oxo-OPC6-CoA + CoA | cytosol | 2.3.1.16 | ftd:AS84_1066 | -